AGORA 1.03 Fusobacterium sp. 4_8: Fatty acid oxidation
Organism: Fusobacterium sp. 4_8
8 reactions and 4 genes.

reaction | equation | compartment | EC | gene rule | PMID
ACACT2r: acetyl-CoA C-acyltransferase (butanoyl-CoA) (r) | Acetyl-CoA + Butanoyl-CoA <=> 3-Oxohexanoyl-CoA + CoA | cytosol | 2.3.1.16, 2.3.1.9 | 469607.5.peg.1511 or 469607.5.peg.1511 | -
ACACT3r: acetyl-CoA C-acyltransferase (hexanoyl-CoA) (r) | Acetyl-CoA + Hexanoyl-CoA (n-C6:0CoA) <=> 3-Oxooctanoyl-CoA + CoA | cytosol | 2.3.1.9 | 469607.5.peg.1511 | -
ACACT4r: acetyl-CoA C-acyltransferase (octanoyl-CoA) (r) | Acetyl-CoA + Octanoyl-CoA (n-C8:0CoA) <=> 3-Oxodecanoyl-CoA + CoA | cytosol | 2.3.1.16, 2.3.1.9 | 469607.5.peg.1511 | -
ACACT5r: acetyl-CoA C-acyltransferase (decanoyl-CoA) (r) | Acetyl-CoA + Decanoyl-CoA (n-C10:0CoA) <=> 3-Oxododecanoyl-CoA + CoA | cytosol | 2.3.1.9 | 469607.5.peg.1511 | -
ACACT6r: acetyl-CoA C-acyltransferase (dodecanoyl-CoA) (r) | Acetyl-CoA + Dodecanoyl-CoA (n-C12:0CoA) <=> 3-Oxotetradecanoyl-CoA + CoA | cytosol | 2.3.1.16, 2.3.1.9 | 469607.5.peg.1511 | -
ACACT7r: acetyl-CoA C-acyltransferase (tetradecanoyl-CoA) (r) | Acetyl-CoA + Tetradecanoyl-CoA (n-C14:0CoA) <=> 3-oxopalmitoyl-CoA(4-) + CoA | cytosol | 2.3.1.155, 2.3.1.16, 2.3.1.9 | 469607.5.peg.1511 | -
ACOATA: Acetyl Coenzyme A Acp Transacylase | acyl carrier protein + Acetyl-CoA <=> Acetyl-ACP + CoA | cytosol | 2.3.1.-, 2.3.1.179, 2.3.1.180 | 469607.5.peg.427 and 469607.5.peg.430 | -
MCOATA: Malonyl Coenzyme A-Acp Transacylase | acyl carrier protein + Malonyl-CoA <=> CoA + Malonyl-[acyl-carrier protein] | cytosol | 2.3.1.-, 2.3.1.0, 2.3.1.39 | 469607.5.peg.428 | -

Genes: 469607.5.peg.1511, 469607.5.peg.427, 469607.5.peg.430, 469607.5.peg.428